Tyrosine metabolism in Bacillus cereus NC7401
Subsystem of Path2Models BMID000000140263, a genome-scale metabolic model of Bacillus cereus NC7401. It holds 16 reactions and 19 genes.
The model assigns no subsystems; reactions are grouped by the KEGG pathway of their KEGG reaction, so a group may be only a fragment of its pathway. Arrows are two-way because the pipeline did not curate directions.

- 2 H(+) + succinate(2-) + NADPH <-> 4-oxobutanoate + H2O + NADP(+) in the intracellular. Succinate-semialdehyde:NADP+ oxidoreductase (EC 1.2.1.16, 1.2.1.79), encoded by BCN_0324 or MetaCyc_GJ71_390_MONOMER.
- 2 H(+) + NADH(2-) + succinate(2-) <-> 4-oxobutanoate + H2O + NAD(+) in the intracellular. Succinate-semialdehyde:NAD+ oxidoreductase (EC 1.2.1.16, 1.2.1.24), encoded by BCN_0324.
- 3,4-dihydroxyphenylethyleneglycol + NAD(+) <-> H(+) + NADH(2-) + 3,4-dihydroxymandelaldehyde in the intracellular. 3,4-dihydroxyphenylethyleneglycol:NAD+ oxidoreductase (EC 1.1.1.1), encoded by BCN_2196 or BCN_2959 or BCN_4281 or BCN_P226.
- H(+) + H2O + dioxygen + noradrenaline <-> H(+) + NH4(+) + 3,4-dihydroxymandelaldehyde + hydrogen peroxide in the intracellular. 4-[(1R)-2-Amino-1-hydroxyethyl]-1,2-benzenediol:oxygen oxidoreductase(deaminating)(flavin-containing) (EC 1.4.3.4), encoded by BCN_1841 or BCN_1945 or MetaCyc_GJ71_1949_MONOMER or MetaCyc_GJ71_2053_MONOMER.
- H2O + R-adrenaline + dioxygen <-> 3,4-dihydroxymandelaldehyde + hydrogen peroxide + methylammonium in the intracellular. 4-[(1R)-1-Hydroxy-2-(methylamino)ethyl]-1,2-benzenediol:oxygen oxidoreductase(deaminating)(flavin-containing) (EC 1.4.3.4), encoded by BCN_1841 or BCN_1945 or MetaCyc_GJ71_1949_MONOMER or MetaCyc_GJ71_2053_MONOMER.
- H(+) + H2O + dioxygen + Metanephrine <-> H(+) + 3-methoxy-4-hydroxyphenylglycolaldehyde + hydrogen peroxide + methylammonium in the intracellular. L-Metanephrine:oxygen oxidoreductase (deaminating) (flavin-containing) (EC 1.4.3.4), encoded by BCN_1841 or BCN_1945 or MetaCyc_GJ71_1949_MONOMER or MetaCyc_GJ71_2053_MONOMER.
- H2O + dioxygen + L-Normetanephrine <-> NH4(+) + 3-methoxy-4-hydroxyphenylglycolaldehyde + hydrogen peroxide in the intracellular. L-Normetanephrine:oxygen oxidoreductase (deaminating) (copper-containing) (EC 1.4.3.4), encoded by BCN_1841 or BCN_1945 or MetaCyc_GJ71_1949_MONOMER or MetaCyc_GJ71_2053_MONOMER.
- H2O + dopamine + dioxygen <-> 3,4-dihydroxyphenylacetaldehyde + NH4(+) + hydrogen peroxide in the intracellular. 4-(2-Aminoethyl)-1,2-benzenediol:oxygen oxidoreductase(deaminating)(flavin-containing) (EC 1.4.3.21, 1.4.3.4, 1.4.3.6, 1.4.9.2), encoded by BCN_1841 or BCN_1945 or MetaCyc_GJ71_1949_MONOMER or MetaCyc_GJ71_2053_MONOMER.
- H2O + 3-methoxytyramine + dioxygen <-> NH4(+) + hydrogen peroxide + (4-hydroxy-3-methoxyphenyl)acetaldehyde in the intracellular. 3-Methoxytyramine:oxygen oxidoreductase (deaminating) (copper-containing) (EC 1.4.3.4), encoded by BCN_1841 or BCN_1945.
- H2O + dioxygen + tyramine <-> NH4(+) + hydrogen peroxide + (4-hydroxyphenyl)acetaldehyde in the intracellular. Tyramine:oxygen oxidoreductase(deaminating)(flavin-containing) (EC 1.4.3.21, 1.4.3.22, 1.4.3.4, 1.4.3.6, 1.4.9.2), encoded by BCN_1841 or BCN_1945.
- H(+) + H2O + dioxygen + L-tyrosine zwitterion <-> H(+) + NH4(+) + 3-(4-hydroxyphenyl)pyruvate + hydrogen peroxide in the intracellular. L-Tyrosine:oxygen oxidoreductase (deaminating) (EC 1.4.3.2), encoded by BCN_1498 or BCN_1529 or BCN_2809.
- CO(2) + homogentisate <-> 3-(4-hydroxyphenyl)pyruvate + dioxygen in the intracellular. 4-Hydroxyphenylpyruvate:oxygen oxidoreductase (hydroxylating,decarboxylating) (EC 1.13.11.27), encoded by BCN_0231 or MetaCyc_GJ71_268_MONOMER.
- 2-oxoglutarate + L-tyrosine zwitterion <-> 3-(4-hydroxyphenyl)pyruvate + L-glutamate in the intracellular. L-tyrosine:2-oxoglutarate aminotransferase (EC 2.6.1.1, 2.6.1.5, 2.6.1.57, 2.6.1.9), encoded by BCN_1529 or BCN_1498 or BCN_2809.
- pyruvate + L-tyrosine zwitterion <-> 3-(4-hydroxyphenyl)pyruvate + L-alanine zwitterion in the intracellular. L-tyrosine:pyruvate aminotransferase (EC 2.6.1.58), encoded by BCN_1498 or BCN_1529 or BCN_2809.
- H(+) + 4-maleylacetoacetate <-> homogentisate + dioxygen in the intracellular. Homogentisate:oxygen 1,2-oxidoreductase (decyclizing) (EC 1.13.11.5), encoded by BCN_0233 or MetaCyc_GJ71_270_MONOMER.
- H2O + 4-fumarylacetoacetate(2-) <-> H(+) + acetoacetate + fumarate(2-) in the intracellular. 4-fumarylacetoacetate fumarylhydrolase (EC 3.7.1.2), encoded by MetaCyc_GJ71_269_MONOMER or MetaCyc_GJ71_1231_MONOMER.

Genes: BCN_0231, MetaCyc_GJ71_268_MONOMER, BCN_0324, MetaCyc_GJ71_390_MONOMER, BCN_1841, BCN_1945, MetaCyc_GJ71_1949_MONOMER, MetaCyc_GJ71_2053_MONOMER, BCN_2196, BCN_2959, BCN_4281, BCN_P226, BCN_0233, MetaCyc_GJ71_270_MONOMER, BCN_1529, BCN_1498, BCN_2809, MetaCyc_GJ71_269_MONOMER, MetaCyc_GJ71_1231_MONOMER